KBase model GCF_001687565.2: D-Glutamine and D-glutamate metabolism
Organism: Planococcus antarcticus DSM 14505
3 reactions and 3 genes.
The model file names no subsystems; reactions are grouped by the subsystem or pathway that their identifiers have in BiGG, VMH, KEGG or MetaCyc, so a group may be only a fragment of its pathway.

1. UDP-N-acetylmuramate:L-alanine ligase (ADP-forming), EC 6.3.2.8
   ATP + L-Alanine + UDP-MurNAc -> ADP + Phosphate + H+ + UDP-N-acetylmuramoyl-L-alanine  (cytosol)
   Genes: BBH88_RS06865
   KEGG R03193

2. UDP-N-acetylmuramoyl-L-alanine:D-glutamate ligase(ADP-forming), EC 6.3.2.9
   ATP + D-Glutamate + UDP-N-acetylmuramoyl-L-alanine -> ADP + Phosphate + H+ + UDP-N-acetylmuramoyl-L-alanyl-D-glutamate  (cytosol)
   Genes: BBH88_RS12275
   KEGG R02783

3. glutamate racemase, EC 5.1.1.3
   L-Glutamate <-> D-Glutamate  (cytosol)
   Genes: BBH88_RS07400
   KEGG R00260